KBase model GCF_000217815.1: Alternate Carbon Metabolism
Organism: Pseudothermotoga thermarum DSM 5069
5 reactions and 5 genes.
The model file names no subsystems; reactions are grouped by the subsystem or pathway that their identifiers have in BiGG, VMH, KEGG or MetaCyc, so a group may be only a fragment of its pathway.

reaction | equation | compartment | EC | gene rule | PMID
rxn00816_c0: Lactose galactohydrolase | H2O + LACT <-> D-Glucose + Galactose | cytosol | 3.2.1.108, 3.2.1.23 | THETH_RS08250 and THETH_RS01625 and THETH_RS00795 | -
rxn08025_c0: Arbutin 6-phosphate glucohydrolase | H2O + Arbutin-6P <-> D-glucose-6-phosphate + Quinol | cytosol | 3.2.1.86 | THETH_RS02235 | -
rxn08655_c0: Glycolate oxidase | Glycolate + Ubiquinone-8 <-> Glyoxalate + Ubiquinol-8 | cytosol | - | THETH_RS01735 | -
rxn08656_c0: Glycolate oxidase | Glycolate + Menaquinone 8 -> Glyoxalate + Menaquinol 8 | cytosol | - | THETH_RS01735 | -
rxn08657_c0: Glycolate oxidase | Glycolate + 2-Demethylmenaquinone 8 -> Glyoxalate + 2-Demethylmenaquinol 8 | cytosol | - | THETH_RS01735 | -